AGORA2 Escherichia coli KTE19: Starch and sucrose metabolism
Organism: Escherichia coli KTE19
24 reactions and 29 genes.

1. Amylomaltase (maltotriose), EC 2.4.1.25
   Maltose + maltotriose => D-glucose + Maltotetraose  (cytosol)
   Genes: WE5_RS08430

2. beta-glucosidase (methyl-alpha-D-glucoside), EC 3.2.1.21
   Water + alpha-Methyl-D-glucoside <=> D-glucose + methanol  (cytosol)
   Genes: WP_000871488.1

3. beta-glucosidase, EC 3.2.1.21
   Water + beta-Methylglucoside <=> D-glucose + methanol  (cytosol)
   Genes: WP_000871488.1

4. Sucrose:sucrose 1F-beta-D-fructosyltransferase
   2 Sucrose <=> 1F-beta-D-Fructosylsucrose + D-glucose  (cytosol)
   Genes: WP_001337499.1 or WE5_RS21855

5. Amylomaltase (maltotetraose), EC 2.4.1.25
   Maltose + Maltotetraose => D-glucose + maltopentaose  (cytosol)
   Genes: WE5_RS08430

6. Amylomaltase (maltopentaose), EC 2.4.1.25
   Maltose + maltopentaose => D-glucose + Maltohexaose  (cytosol)
   Genes: WE5_RS08430

7. Amylomaltase (maltohexaose), EC 2.4.1.25
   Maltose + Maltohexaose => D-glucose + maltoheptaose  (cytosol)
   Genes: WE5_RS08430

8. Maltodextrin phosphorylase (maltoheptaose), EC 2.4.1.1
   maltoheptaose + hydrogenphosphate <=> D-Glucose 1-phosphate + Maltohexaose  (cytosol)
   Genes: WP_000081882.1 or WE5_RS08425

9. 3 phospho D glyceroyl phosphate alpha D glucose 1 phosphate 6 phosphotransferase
   3-Phospho-D-glyceroyl phosphate + D-Glucose 1-phosphate => 3-Phospho-D-glycerate + Alpha-D-Glucose 1,6-bisphosphate  (cytosol)
   Genes: WP_000251757.1 or WE5_RS05825

10. D Glucose 1 phosphate D glucose 1 phosphate 6 phosphotransferase irreversible
   2 D-Glucose 1-phosphate + proton => Alpha-D-Glucose 1,6-bisphosphate + D-glucose  (cytosol)
   Genes: WP_032144159.1

11. Maltodextrin phosphorylase (maltopentaose), EC 2.4.1.1
   maltopentaose + hydrogenphosphate <=> D-Glucose 1-phosphate + Maltotetraose  (cytosol)
   Genes: WE5_RS08425 or WP_000081882.1

12. Maltodextrin phosphorylase (maltohexaose), EC 2.4.1.1
   Maltohexaose + hydrogenphosphate <=> D-Glucose 1-phosphate + maltopentaose  (cytosol)
   Genes: WP_000081882.1 or WE5_RS08425

13. 1,4-beta-D-Glucan glucohydrolase, EC 3.2.1.21
   cellobiose + Water => 2 D-glucose  (cytosol)
   Genes: WP_000871488.1

14. beta-glucoside kinase, cellobiose kinase
   ATP + cellobiose => 6-Phospho-beta-D-glucosyl-(1,4)-D-glucose + ADP + proton  (cytosol)
   Genes: WP_001116601.1 or WE5_RS20710

15. glycogen synthase (ADPGlc), EC 2.4.1.21
   ADP alpha-D-glucoside(2-) => ADP + Glycogen + proton  (cytosol)
   Genes: WE5_RS08325

16. glycogen phosphorylase
   Glycogen + hydrogenphosphate => D-Glucose 1-phosphate  (cytosol)
   Genes: (WP_000081882.1 or WE5_RS08425) or (WE5_RS08330 or WP_000993444.1)

17. Alpha-Glucosidase, EC 3.2.1.20
   Water + Maltose => 2 D-glucose  (cytosol)
   Genes: (WP_000380821.1 or WP_016233572.1) or WE5_RS01275

18. maltose-6-phosphate hydrolase, EC 3.2.1.122
   Water + Maltose 6-phosphate => D-Glucose 6-phosphate + D-glucose  (cytosol)

19. alpha,alpha-trehalose-phosphate synthase (UDP-forming), EC 2.4.1.15
   D-Glucose 6-phosphate + UDPglucose => proton + alpha,alpha-Trehalose 6-phosphate + UDP  (cytosol)
   Genes: WE5_RS16110

20. trehalose-6-phosphate hydrolase, EC 3.2.1.93
   Water + alpha,alpha-Trehalose 6-phosphate => D-Glucose 6-phosphate + D-glucose  (cytosol)
   Genes: WE5_RS04050

21. trehalose-phosphatase, EC 3.1.3.12
   Water + alpha,alpha-Trehalose 6-phosphate => hydrogenphosphate + Trehalose  (cytosol)
   Genes: WE5_RS16105

22. Alpha, Alpha-Trehalase, EC 3.2.1.28
   Water + Trehalose => 2 D-glucose  (cytosol)
   Genes: (WP_000934214.1 or WP_016232989.1 or WE5_RS20125) or WE5_RS07885 or (WE5_RS17460 or WP_016233244.1)

23. maltose O-acetyltransferase, EC 2.3.1.79
   Acetyl-CoA + Maltose <=> Acetyl-maltose + Coenzyme A  (cytosol)
   Genes: WE5_RS01000 or WP_000102539.1

24. UDPglucose Pyrophosphohydrolase, EC 3.6.1.45, 3.6.1.8, 3.6.1.9
   Water + UDPglucose => D-Glucose 1-phosphate + 2 proton + UMP  (cytosol)
   Genes: WE5_RS00895